Murein Biosynthesis in an organism or community that the file does not name
Subsystem of P3_B12 (Mvgnu/glyclact), a genome-scale metabolic model of an organism or community that the file does not name. It holds 8 reactions and 3 genes.
The model file names no subsystems; reactions are grouped by the subsystem or pathway that their identifiers have in BiGG, VMH, KEGG or MetaCyc, so a group may be only a fragment of its pathway.

- N-Acetyl-D-mannosamine + H2O + Phosphoenolpyruvate <-> N-Acetylneuraminate + Phosphate in the cytosol. N-Acetylneuraminate pyruvate-lyase (EC 2.5.1.56), no gene assigned. Rhea 19273, 19274; KEGG R01804; MetaNetX MNXR95297.
- H2O + Two linked disacharide pentapeptide and tripeptide murein units (uncrosslinked, middle of chain) -> D-Alanine + Two linked disacharide tetrapeptide and tripeptide murein units (uncrosslinked, middle of chain) in the periplasm. Murein D,D-carboxypeptidase (murein5p3p) (periplasm) (EC 3.4.16.4), encoded by FGFGBCHD_02098 or FGFGBCHD_02525. MetaNetX MNXR143209.
- 2 Undecaprenyl-diphospho-N-acetylmuramoyl-(N-acetylglucosamine)-L-ala-D-glu-meso-2,6-diaminopimeloyl-D-ala-D-ala [cytosol] -> 2 H+ [cytosol] + Two linked disacharide pentapeptide murein units (uncrosslinked, middle of chain) [periplasm] + 2 Undecaprenyl diphosphate [cytosol]. Murein polymerizing transglycosylase, encoded by FGFGBCHD_00819. MetaNetX MNXR143249.
- Two linked disacharide pentapeptide murein units (uncrosslinked, middle of chain) -> D-Alanine + Two disacharide linked murein units, pentapeptide crosslinked tetrapeptide (A2pm->D-ala) (middle of chain) in the periplasm. Murein crosslinking transpeptidase 1A:(A2pm->D-ala) (periplasm), no gene assigned. MetaNetX MNXR101426.
- H2O + Two disacharide linked murein units, pentapeptide crosslinked tetrapeptide (A2pm->D-ala) (middle of chain) -> D-Alanine + Two disacharide linked murein units, tetrapeptide corsslinked tetrapeptide (A2pm->D-ala) (middle of chain) in the periplasm. Murein D,D-carboxypeptidase (murein5px4p) (periplasm) (EC 3.4.16.4), encoded by FGFGBCHD_02098 or FGFGBCHD_02525. MetaNetX MNXR143206.
- Two linked disacharide pentapeptide murein units (uncrosslinked, middle of chain) -> D-Alanyl-D-alanine + Two disacharide linked murein units, pentapeptide corsslinked tripeptide (A2pm->A2pm) (middle of chain) in the periplasm. Murein crosslinking transpeptidase 1B:(A2pm->A2pm) (periplasm), no gene assigned. MetaNetX MNXR143204.
- H2O + Two linked disacharide pentapeptide murein units (uncrosslinked, middle of chain) -> D-Alanine + Two linked disacharide pentapeptide and tetrapeptide murein units (uncrosslinked, middle of chain) in the periplasm. Murein D,D-carboxypeptidase (murein5p5p) (periplasm) (EC 3.4.16.4), encoded by FGFGBCHD_02098 or FGFGBCHD_02525. MetaNetX MNXR101431.
- H2O + Two linked disacharide pentapeptide and tetrapeptide murein units (uncrosslinked, middle of chain) -> D-Alanine + Two linked disacharide tetrapeptide murein units (uncrosslinked, middle of chain) in the periplasm. Murein D,D-carboxypeptidase (murein5p4p) (periplasm) (EC 3.4.16.4), encoded by FGFGBCHD_02098 or FGFGBCHD_02525. MetaNetX MNXR143208.